Purine catabolism in Streptococcus pneumoniae SPN7465
Subsystem of AGORA2 Streptococcus pneumoniae SPN7465, a genome-scale metabolic model of Streptococcus pneumoniae SPN7465, version 2.01. It holds 7 reactions and 6 genes.

1. 5aizc decarboxylase, EC 4.1.1.21
   5-amino-1-(5-phospho-D-ribosyl)imidazole-4-carboxylate + H+ → 5-amino-1-(5-phospho-D-ribosyl)imidazole + CO2  (cytosol)
   Genes: (SPN7465_RS06645 and SPN7465_RS06650) or SPN7465_RS06645 or SPN7465_RS06650

2. Purine-Nucleoside Phosphorylase (Deoxyadenosine), EC 2.4.2.1
   2-deoxyadenosine + phosphate ⇌ 2-Deoxy-D-ribose 1-phosphate + Adenine  (cytosol)
   Genes: SPN7465_RS01505 or SPN7465_RS01485

3. Purine-Nucleoside Phosphorylase (Deoxyguanosine), EC 2.4.2.1, 2.4.2.4
   Deoxyguanosine + phosphate ⇌ 2-Deoxy-D-ribose 1-phosphate + Guanine  (cytosol)
   Genes: SPN7465_RS01485 or SPN7465_RS01505

4. Purine-Nucleoside Phosphorylase (Deoxyinosine), EC 2.4.2.1, 2.4.2.4
   Deoxyinosine + phosphate ⇌ 2-Deoxy-D-ribose 1-phosphate + Hypoxanthine  (cytosol)
   Genes: SPN7465_RS01485 or SPN7465_RS01505

5. Purine-Nucleoside Phosphorylase (Inosine), EC 2.4.2.1, 2.4.2.15
   Inosine + phosphate ⇌ Hypoxanthine + alpha-D-Ribose 1-phosphate  (cytosol)
   Genes: SPN7465_RS01485 or SPN7465_RS01505

6. Purine-Nucleoside Phosphorylase (Guanosine), EC 2.4.2.1, 2.4.2.15
   Guanosine + phosphate ⇌ Guanine + alpha-D-Ribose 1-phosphate  (cytosol)
   Genes: SPN7465_RS01485 or SPN7465_RS01505

7. xanthine phosphoribosyltransferase, EC 2.4.2.22, 2.4.2.8
   5-Phospho-alpha-D-ribose 1-diphosphate + Xanthine → Diphosphate + Xanthosine 5-phosphate  (cytosol)
   Genes: SPN7465_RS08350 or SPN7465_RS07495

Genes: SPN7465_RS06645, SPN7465_RS06650, SPN7465_RS01505, SPN7465_RS01485, SPN7465_RS08350, SPN7465_RS07495